A KEGG organism pathway
Organism: Brucella melitensis ATCC 23457 (Prokaryotes > Bacteria > Alphaproteobacteria > Brucella)
Projected from a reference pathway through KEGG orthologs, so not all of it need apply to this organism.

## Genes
  BMEA_A1695: 16S ribosomal RNA [K01977]
  BMEA_A1915: 16S ribosomal RNA [K01977]
  BMEA_B1111: 16S ribosomal RNA [K01977]
  BMEA_A1691: 23S ribosomal RNA, segment 2 [K01980]
  BMEA_A1912: 23S ribosomal RNA, segment 2 [K01980]
  BMEA_B1107: 23S ribosomal RNA, segment 2 [K01980]
  BMEA_A1689: 5S ribosomal RNA [K01985]
  BMEA_A1910: 5S ribosomal RNA [K01985]
  BMEA_B1105: 5S ribosomal RNA [K01985]
  rpsA (BMEA_A0028): ribosomal protein S1 [K02945]
  rpsB (BMEA_A1205): ribosomal protein S2 [K02967]
  rpsC (BMEA_A1272): ribosomal protein S3 [K02982]
  rpsD (BMEA_A0869): ribosomal protein S4 [K02986]
  rpsE (BMEA_A1261): ribosomal protein S5 [K02988]
  rpsF (BMEA_A0490): ribosomal protein S6 [K02990]
  rpsG (BMEA_A1282): ribosomal protein S7 [K02992]
  BMEA_A1264: Hypothetical protein, conserved [K02994]
  BMEA_A0828: Hypothetical protein, conserved [K02996]
  rpsJ (BMEA_A1279): ribosomal protein S10 [K02946]
  BMEA_A1254: 30S ribosomal protein S11 [K02948]
  rpsL (BMEA_A1283): ribosomal protein S12 [K02950]
  BMEA_A1255: 30S ribosomal protein S13 [K02952]
  BMEA_A1265: Hypothetical protein, conserved [K02954]
  rpsO (BMEA_A2228): ribosomal protein S15 [K02956]
  rpsP (BMEA_A1874): ribosomal protein S16 [K02959]
  BMEA_A1269: Hypothetical protein, conserved [K02961]
  rpsR (BMEA_A0488): ribosomal protein S18 [K02963]
  rpsS (BMEA_A1274): ribosomal protein S19 [K02965]
  rpsT (BMEA_A2246): ribosomal protein S20 [K02968]
  rpsU (BMEA_B0952): ribosomal protein S21 [K02970]
  rplA (BMEA_A1291): ribosomal protein L1 [K02863]
  rplB (BMEA_A1275): ribosomal protein L2 [K02886]
  BMEA_A1278: 50S ribosomal protein L3 [K02906]
  BMEA_A1277: 50S ribosomal protein L4 [K02926]
  BMEA_A1266: 50S ribosomal protein L5 [K02931]
  BMEA_A1263: 50S ribosomal protein L6 [K02933]
  rplI (BMEA_A0486): ribosomal protein L9 [K02939]
  BMEA_A1290: 50S ribosomal protein L10 [K02864]
  rplK (BMEA_A1292): ribosomal protein L11 [K02867]
  rplL (BMEA_A1289): ribosomal protein L7/L12 [K02935]
  rplM (BMEA_A0829): ribosomal protein L13 [K02871]
  rplN (BMEA_A1268): ribosomal protein L14 [K02874]
  rplO (BMEA_A1259): ribosomal protein L15 [K02876]
  rplP (BMEA_A1271): ribosomal protein L16 [K02878]
  rplQ (BMEA_A1252): ribosomal protein L17 [K02879]
  rplR (BMEA_A1262): ribosomal protein L18 [K02881]
  rplS (BMEA_A1962): ribosomal protein L19 [K02884]
  rplT (BMEA_A2180): ribosomal protein L20 [K02887]
  rplU (BMEA_A1899): ribosomal protein L21 [K02888]
  rplV (BMEA_A1273): ribosomal protein L22 [K02890]
  BMEA_A1276: 50S ribosomal protein L23 [K02892]
  rplX (BMEA_A1267): ribosomal protein L24 [K02895]
  BMEA_A1590: ribosomal protein L25, Ctc-form [K02897]
  rpmA (BMEA_A1898): ribosomal protein L27 [K02899]
  rpmB (BMEA_A2075): ribosomal protein L28 [K02902]
  rpmC (BMEA_A1270): ribosomal protein L29 [K02904]
  rpmD (BMEA_A1260): ribosomal protein L30 [K02907]
  rpmE (BMEA_A1768): ribosomal protein L31 [K02909]
  rpmF (BMEA_A1825): ribosomal protein L32 [K02911]
  rpmG (BMEA_B0584): ribosomal protein L33 [K02913]
  rpmH (BMEA_B1007): ribosomal protein L34 [K02914]
  rpmI (BMEA_A2179): ribosomal protein L35 [K02916]
  BMEA_A1798: Hypothetical protein, conserved [K02919]

The pathway described above: Ribosome - Brucella melitensis ATCC 23457
KEGG pathway bmi03010
Class: Genetic Information Processing > Translation
